glycogen degradation I in Limosilactobacillus reuteri
Subsystem of I49 (AGStecher/OMM12-Resource), a genome-scale metabolic model of Limosilactobacillus reuteri. It holds 17 reactions and 5 genes.

reaction | equation | compartment | EC | gene rule | PMID
sucrose glucohydrolase | H2O + Sucrose -> D-Glucose + D-Fructose | cytosol | 3.2.1.20 | QQR15502_1 | -
ATP:D-glucose 6-phosphotransferase | D-Glucose + ATP -> H+ + ADP + D-glucose-6-phosphate | cytosol | 2.7.1.1, 2.7.1.2 | QQR14488_1 | -
alpha-D-Glucose 1-phosphate 1,6-phosphomutase | Glucose-1-phosphate <-> D-glucose-6-phosphate | cytosol | 5.4.2.2, 2.7.5.1 | QQR15227_1 | -
D-Ribose 1,5-phosphomutase | Ribose 1-phosphate <-> ribose-5-phosphate | cytosol | 5.4.2.7, 2.7.5.6 | QQR15227_1 or QQR15422_1 or QQR15477_1 | -
alpha-D-Hexose 1-phosphate 1,6-phosphomutase | alpha-D-Hexose 1-phosphate <-> alpha-D-Hexose 6-phosphate | cytosol | 5.4.2.2, 2.7.5.1 | QQR15227_1 | -
Maltodextrin glucosidase (maltotriose) | H2O + Amylotriose -> Maltose + D-Glucose | cytosol | 3.2.1.20 | QQR15502_1 | -
maltose glucohydrolase | H2O + Maltose -> 2 D-Glucose | cytosol | 3.2.1.20 | QQR15502_1 | -
Maltodextrin glucosidase (dextrin) | 5 H2O + Dextrin -> 6 D-Glucose | cytosol | 3.2.1.20 | QQR15502_1 | -
alpha-D-glucose 1,6-phosphomutase | Glucose-1-phosphate <-> beta-D-Glucose 6-phosphate | cytosol | 5.4.2.2, 2.7.5.1 | QQR15227_1 | -
maltose glucohydrolase | H2O + alpha-Maltose -> 2 ALPHA-D-GLUCOSE | cytosol | 3.2.1.20 | QQR15502_1 | -
ATP:alpha-D-glucose 6-phosphotransferase | ATP + ALPHA-D-GLUCOSE -> H+ + ADP + 6-O-phosphonato-alpha-D-glucopyranose | cytosol | 2.7.1.1, 2.7.1.2 | QQR14488_1 | -
maltose glucohydrolase | H2O + beta-Maltose -> 2 ALPHA-D-GLUCOSE | cytosol | 3.2.1.20 | QQR15502_1 | -
sucrose glucohydrolase | H2O + Sucrose -> D-Fructose + beta-D-Glucose | cytosol | 3.2.1.20 | QQR15502_1 | -
ATP:beta-D-glucose 6-phosphotransferase | ATP + beta-D-Glucose -> H+ + ADP + beta-D-Glucose 6-phosphate | cytosol | 2.7.1.1, 2.7.1.2 | QQR14488_1 | -
sucrose glucohydrolase | H2O + Sucrose -> D-Fructose + ALPHA-D-GLUCOSE | cytosol | 3.2.1.20 | QQR15502_1 | -
D-Ribose 1,5-phosphomutase | Ribose 1-phosphate <-> alpha-D-Ribose 5-phosphate | cytosol | 5.4.2.7, 2.7.5.6 | QQR15227_1 or QQR15422_1 or QQR15477_1 | -
maltodextrin glucosidase | 3 H2O + Maltodextrin -> 4 D-Glucose | cytosol | 3.2.1.20 | QQR15502_1 | -

Genes: QQR15502_1, QQR14488_1, QQR15227_1, QQR15422_1, QQR15477_1